One subsystem of halo_keggmodel_30 (Halo-GEM), a genome-scale metabolic model of an organism that the file does not name: 8 reactions and 4 genes.

- 2-Oxoglutarate + L-Tyrosine <=> L-Glutamate + 3-(4-Hydroxyphenyl)pyruvate in the system. L-tyrosine:2-oxoglutarate aminotransferase (EC 2.6.1.1, 2.6.1.5, 2.6.1.9, 2.6.1.57), encoded by g2312 or g3648 or g1277 or g2636. Included by getKEGGModelFromOrganism (using HMMs)
- 6-Hydroxyprotopine <=> 2 H2O + Dihydrosanguinarine in the system. rxn03216, no gene assigned. Included by getKEGGModelFromOrganism (using HMMs). Spontaneous reaction
- 7-O-Acetylsalutaridinol <=> Acetate + Thebaine in the system. rxn11618, no gene assigned. Included by getKEGGModelFromOrganism (using HMMs). Spontaneous reaction
- Deacetylipecoside => Demethylalangiside in the system. rxn04116, no gene assigned. Included by getKEGGModelFromOrganism (using HMMs). Spontaneous reaction
- Deacetylisoipecoside => Demethylisoalangiside in the system. rxn04118, no gene assigned. Included by getKEGGModelFromOrganism (using HMMs). Spontaneous reaction
- Papaveroxine <=> Narcotine hemiacetal in the system. R10018, no gene assigned. Included by getKEGGModelFromOrganism (using HMMs). Spontaneous reaction
- (13S,14R)-1,8-Dihydroxy-13-O-acetyl-N-methylcanadine <=> H+ + 4'-O-Desmethyl-3-O-acetylpapaveroxine in the system. R11691, no gene assigned. Included by getKEGGModelFromOrganism (using HMMs). Spontaneous reaction
- 4'-O-Desmethylpapaveroxine <=> Narcotoline hemiacetal in the system. R11695, no gene assigned. Included by getKEGGModelFromOrganism (using HMMs). Spontaneous reaction

Genes: g2312, g3648, g1277, g2636

Subsystem: Isoquinoline alkaloid biosynthesis